Fatty Acid Degradation in Capnocytophaga granulosa ATCC 51502
Subsystem of EMBL GEMs Capnocytophaga granulosa ATCC 51502, a genome-scale metabolic model of Capnocytophaga granulosa ATCC 51502. It holds 3 reactions and 2 genes.
The model file names no subsystems; reactions are grouped by the subsystem or pathway that their identifiers have in BiGG, VMH, KEGG or MetaCyc, so a group may be only a fragment of its pathway.

1. Acyl-CoA dehydrogenase (butanoyl-CoA) (ACOAD1), EC 1.3.99.2
   Crotonoyl-CoA + H+ + NADH -> Butanoyl-CoA + NAD+  (cytosol)
   Genes: WP_016420816.1

2. Acyl-CoA dehydrogenase (hexanoyl-CoA) (ACOAD2), EC 1.3.1.44
   H+ + Trans-Hex-2-enoyl-CoA + NADH -> Hexanoyl-CoA (n-C6:0CoA) + NAD+  (cytosol)
   Genes: WP_016420816.1

3. Fatty acid  CoA ligase  tetradecanoate (FACOAL140)
   ATP + CoA + Tetradecanoate (n-C14:0) -> AMP + Diphosphate + Tetradecanoyl-CoA (n-C14:0CoA)  (cytosol)
   Genes: DY242_RS09790 [WP_016419535_1]